Generated by homology with MetaCyc database (JunGeng/Microbiota-D3): fatty acid biosynthesis initiation I
Organism: Streptococcus sp. M143
3 reactions and 4 genes.

1. acetyl-CoA carboxyltransferase;acetyl-CoA carboxylase;acetyl-CoA carboxytransferase;acetyl/propionyl-coa carboxylase alpha chain;Biotin carboxylase;acetyl CoA carboxytransferase (RXN0-5055), EC 2.1.3.15
   acetyl-CoA + a [BCCP dimer]-N6-carboxybiotinyl-L-lysine → malonyl-CoA + a [BCCP dimer]-N6-biotinyl-L-lysine  (system)
   Genes: WP_001017382.1 or WP_001173366.1

2. malonyl CoA-acyl carrier protein transacylase;[acyl-carrier-protein] S-malonyltransferase;[acp] S-malonyltransferase;malonyl-CoA:ACP transacylase;[acyl-carrier protein] S-malonyltransferase;malonyl CoA-acyl carrier protein transacylase, mitochondrial;malonyl-CoA:[acyl-carrier protein] S-malonyltransferase (MALONYL-COA-ACP-TRANSACYL-RXN), EC 2.3.1.86, 2.3.1.85, 2.3.1.39
   Acyl carrier protein + malonyl-CoA → coenzyme A + Malonyl-acyl-carrierprotein-  (system)
   Genes: WP_000167633.1

3. acetoacyl-[acp] synthase;beta-ketoacyl-ACP synthase;beta-ketoacyl-[acp] synthase;beta-ketoacyl-[acyl-carrier-protein] synthase (2.3.1.180-RXN), EC 2.3.1.180
   acetyl-CoA + Malonyl-acyl-carrierprotein- + H+ → Acetoacetyl-ACP + CO2 + coenzyme A  (system)
   Genes: WP_000852978.1

Genes: WP_001017382.1, WP_001173366.1, WP_000167633.1, WP_000852978.1